Terpenoid backbone biosynthesis in Butyrivibrio crossotus (metagenomic species pangenome msp_0206)
Subsystem of Gut microbiome atlas model msp_0206, a genome-scale metabolic model of Butyrivibrio crossotus (metagenomic species pangenome msp_0206). It holds 16 reactions.
The model file names no subsystems; reactions are grouped by the subsystem or pathway that their identifiers have in BiGG, VMH, KEGG or MetaCyc, so a group may be only a fragment of its pathway.

1. (R)-Mevalonate:NAD+ oxidoreductase (CoA-acetylating) (rxn01500), EC 1.1.1.88
   2 NAD + CoA + Mevalonic acid <-> 2 NADH + 2 H+ + HMG-CoA  (cytosol)

2. ATP:(R)-5-phosphomevalonate phosphotransferase (rxn02322), EC 2.7.4.2
   ATP + 5-phosphomevalonate <-> ADP + 5-diphosphomevalonate  (cytosol)

3. ATP:(R)-5-diphosphomevalonate carboxy-lyase (dehydrating) (rxn00829), EC 4.1.1.33
   ATP + 5-diphosphomevalonate -> ADP + Phosphate + CO2 + Isopentenyldiphosphate  (cytosol)

4. Isopentenyl-diphosphate delta3-delta2-isomerase (rxn00830), EC 5.3.3.2
   Isopentenyldiphosphate <-> DMAPP  (cytosol)

5. Dimethylallyl-diphosphate:isopentenyl-diphosphate (rxn01213), EC 2.5.1.1, 2.5.1.10, 2.5.1.29
   Isopentenyldiphosphate + DMAPP -> PPi + Geranyldiphosphate  (cytosol)

6. Geranyl-diphosphate:isopentenyl-diphosphate geranyltrans-transferase (rxn01466), EC 2.5.1.1, 2.5.1.10, 2.5.1.29
   Isopentenyldiphosphate + Geranyldiphosphate -> PPi + Farnesyldiphosphate  (cytosol)

7. trans,trans-Farnesyl-diphosphate:isopentenyl-diphosphate (rxn01486), EC 2.5.1.29
   Isopentenyldiphosphate + Farnesyldiphosphate -> PPi + Geranylgeranyl diphosphate  (cytosol)

8. decaprenyl synthase (rxn10785), EC 2.5.1.91
   7 Isopentenyldiphosphate + Farnesyldiphosphate -> 7 PPi + all trans Decaprenyl diphosphate  (cytosol)

9. di-trans,poly-cis-Decaprenyl-diphosphate:isopentenyl-diphosphate (rxn04308), EC 2.5.1.31
   7 Isopentenyldiphosphate + trans,trans,cis-Geranylgeranyl diphosphate -> 7 PPi + Bactoprenyl diphosphate  (cytosol)

10. CTP: 2-C-Methyl-D-erythritol 4-phosphate cytidylyltransferase (rxn03907), EC 2.7.7.60
   CTP + 2-C-methyl-D-erythritol4-phosphate <-> PPi + 4--cytidine5-diphospho-2-C-methyl-D-erythritol  (cytosol)

11. ATP: 4-(Cytidine 5'-diphospho)-2-C-methyl-D-erythritol (rxn03908), EC 2.7.1.148
   ATP + 4--cytidine5-diphospho-2-C-methyl-D-erythritol <-> ADP + 2-phospho-4--cytidine5-diphospho-2-C-methyl-D-erythritol  (cytosol)

12. 2-Phospho-4-(cytidine 5'-diphospho)-2-C-methyl-D-erythritol (rxn03910), EC 4.6.1.12
   CMP + 2-C-methyl-D-erythritol2-4-cyclodiphosphate -> 2-phospho-4--cytidine5-diphospho-2-C-methyl-D-erythritol  (cytosol)

13. 1-Deoxy-D-xylulose-5-phosphate isomeroreductase (rxn03958), EC 1.1.1.267
   NADP + 2-C-methyl-D-erythritol4-phosphate <-> NADPH + H+ + 1-deoxy-D-xylulose5-phosphate  (cytosol)

14. (E)-4-hydroxy-3-methylbut-2-en-1-yl-diphosphate:oxidized ferredoxinoxidoreductase (hydrating) (rxn14070), EC 1.17.7.1
   2-C-methyl-D-erythritol2-4-cyclodiphosphate + 2 Reducedferredoxin <-> H2O + 1-Hydroxy-2-methyl-2-butenyl 4-diphosphate + 2 Oxidizedferredoxin  (cytosol)

15. isopentenyl-diphosphate:NAD(P)+ oxidoreductase (rxn04113), EC 1.17.1.2
   NADPH + H+ + 1-Hydroxy-2-methyl-2-butenyl 4-diphosphate -> H2O + NADP + Isopentenyldiphosphate  (cytosol)

16. 1-hydroxy-2-methyl-2-(E)-butenyl 4-diphosphate reductase (dmpp) (rxn08352), EC 1.17.1.2
   NADH + H+ + 1-Hydroxy-2-methyl-2-butenyl 4-diphosphate -> H2O + NAD + DMAPP  (cytosol)